A KEGG organism pathway
Organism: Salmonella enterica subsp. enterica serovar Typhimurium UK-1 (Prokaryotes > Bacteria > Enterobacteria > Salmonella)
Projected from a reference pathway through KEGG orthologs, so not all of it need apply to this organism.

[Reactions]
- sn-Glycerol 3-phosphate => 1-Acyl-sn-glycerol 3-phosphate. sn-Glycerol 3-phosphate + Acyl-CoA <=> 1-Acyl-sn-glycerol 3-phosphate + CoA (R00851, EC 2.3.1.15). Catalysed by glycerol-3-phosphate O-acyltransferase: plsB (STMUK_4220).
- 1-Acyl-sn-glycerol 3-phosphate => Phosphatidate. Phosphatidate + CoA <=> 1-Acyl-sn-glycerol 3-phosphate + Acyl-CoA (R02241, EC 2.3.1.51). Catalysed by 1-acyl-sn-glycerol-3-phosphate acyltransferase: plsC (STMUK_3162).
- Glycerol => sn-Glycerol 3-phosphate. ATP + Glycerol <=> ADP + sn-Glycerol 3-phosphate (R00847, EC 2.7.1.30). Catalysed by glycerol kinase: glpK (STMUK_4071).
- Acyl phosphate + sn-Glycerol 3-phosphate => 1-Acyl-sn-glycerol 3-phosphate. Acyl phosphate + sn-Glycerol 3-phosphate <=> 1-Acyl-sn-glycerol 3-phosphate + Orthophosphate (R12241, EC 2.3.1.275). Catalysed by acyl phosphate:glycerol-3-phosphate acyltransferase: ygiH (STMUK_3196).
- 1,2-Diacyl-sn-glycerol => Phosphatidate. ATP + 1,2-Diacyl-sn-glycerol <=> ADP + Phosphatidate (R02240, EC 2.7.1.107). Catalysed by diacylglycerol kinase (ATP): dgkA (STMUK_4221).
- Digalactosyl-diacylglycerol => 1,2-Diacyl-3-beta-D-galactosyl-sn-glycerol. Digalactosyl-diacylglycerol + H2O <=> 1,2-Diacyl-3-beta-D-galactosyl-sn-glycerol + D-Galactose (R04470, EC 3.2.1.22). Catalysed by alpha-galactosidase: melA (STMUK_4283).
- Glycerol <=> Glycerone. Glycerol + NAD+ <=> Glycerone + NADH + H+ (R01034, EC 1.1.1.6). Catalysed by glycerol dehydrogenase: gldA (STMUK_3514), gldA (STMUK_4094).
- D-Glycerate => 2-Phospho-D-glycerate. D-Glycerate + ATP <=> 2-Phospho-D-glycerate + ADP (R08572, EC 2.7.1.165). Catalysed by glycerate 2-kinase: glxK (STMUK_0532), STMUK_2948, garK (STMUK_3235).
- Acyl-[acyl-carrier protein] => Acyl phosphate. Acyl-[acyl-carrier protein] + Orthophosphate <=> Acyl phosphate + Acyl-carrier protein (R12240, EC 2.3.1.274). Catalysed by phosphate acyltransferase: plsX (STMUK_1160).

This pathway is Glycerolipid metabolism - Salmonella enterica subsp. enterica serovar Typhimurium UK-1.
KEGG pathway sej00561
Class: Metabolism > Lipid metabolism
